The Consensus Genome-Scale Metabolic Model of Yeast (laksherthanlife/model-frederick): Starch and sucrose metabolism
Organism: Saccharomyces cerevisiae S288C
20 reactions and 33 genes.

1. 1,3-beta-glucan synthase, EC 2.4.1.34
   UDP-D-glucose [cytoplasm] → (1->3)-beta-D-glucan [cell envelope] + H+ [cytoplasm] + UDP [cytoplasm]
   Genes: (RHO1 and FKS1) or (RHO1 and GSC2) or (RHO1 and FKS3)
   Evidence: PMID 7649185
   Note: MetaNetX ID curated (PR #220)

2. 1,6-beta-glucan synthase
   UDP-D-glucose [cytoplasm] → (1->6)-beta-D-glucan [cell envelope] + H+ [cytoplasm] + UDP [cytoplasm]
   Genes: SKN1 or KRE6
   Evidence: PMID 8321211

3. alpha,alpha-trehalase, EC 3.2.1.28
   H2O + trehalose → 2 D-glucose  (vacuole)
   Genes: ATH1 or NTH2

4. alpha,alpha-trehalose-phosphate synthase (UDP-forming), EC 2.4.1.15, 3.1.3.12
   D-glucose 6-phosphate + UDP-D-glucose → alpha,alpha-trehalose 6-phosphate + H+ + UDP  (cytoplasm)
   Genes: (TPS1 and TPS2 and TSL1) or (TPS1 and TPS2 and TPS3)
   Evidence: PMID 21623372
   Note: MetaNetX ID curated (PR #220)

5. trehalose-phosphatase, EC 2.4.1.15, 3.1.3.12
   alpha,alpha-trehalose 6-phosphate + H2O → phosphate + trehalose  (cytoplasm)
   Genes: (TPS1 and TPS2 and TSL1) or (TPS1 and TPS2 and TPS3)
   Evidence: PMID 21623372

6. alpha,alpha-trehalase, EC 3.2.1.28
   H2O + trehalose → 2 D-glucose  (cytoplasm)
   Genes: NTH1
   Evidence: PMID 8764988

7. sucrose glucohydrolase, EC 3.2.1.10
   H2O + sucrose ⇌ D-fructose + D-glucose  (cytoplasm)
   Genes: IMA2
   Note: added after new annotation (PR #142)

8. Isomaltose 6-alpha-D-glucanohydrolase, EC 3.2.1.10
   H2O + Isomaltose ⇌ D-glucose + alpha-D-Glucose  (cytoplasm)
   Genes: IMA2
   Note: added after new annotation (PR #142)

9. Dextrin 6-alpha-D-glucanohydrolase, EC 3.2.1.10
   2 H2O + Dextrin ⇌ 2 D-glucose  (cytoplasm)
   Genes: IMA2
   Note: added after new annotation (PR #142)

10. Oligo-1,6-glucosidase IMA2 (EC 3.2.1.10) (Alpha-glucosidase) (Isomaltase 2)
   H2O + Starch ⇌ 2 alpha-D-Glucose  (cytoplasm)
   Genes: IMA2
   Note: added after new annotation (PR #142)

11. alpha-glucosidase, EC 3.2.1.10, 3.2.1.20
   H2O + maltose → 2 D-glucose  (cytoplasm)
   Genes: MAL32 or IMA1 or MAL12 or IMA3 or IMA5 or IMA4
   Note: MetaNetX ID curated (PR #220) | KEGG ID curated (PR #220) | alternative KEGG ID R06084 (PR #220)

12. exo-1,3-beta-glucan glucohydrase, EC 3.2.1.58, 3.2.1.6
   (1->3)-beta-D-glucan + H2O → D-glucose  (extracellular)
   Genes: EXG2 or BGL2 or EXG1 or DSE4 or SPR1
   Evidence: PMID 8458852

13. alpha-glucosidase, EC 3.2.1.20
   H2O + turanose ⇌ D-fructose + D-glucose  (extracellular)
   Genes: MAL32 or MAL12
   Note: added after the Biolog update (PR #149); sabiork:11699;turanose_C Source

14. glucan 1,4-alpha-glucosidase, vacuole, EC 3.2.1.3
   glycogen + H2O → D-glucose  (vacuole)
   Genes: SGA1
   Evidence: PMID 11486014

15. glycogen (starch) synthase, EC 2.4.1.11, 2.4.1.186
   UDP-D-glucose → glycogen + H+ + UDP  (cytoplasm)
   Genes: (GSY1 and GLG2) or (GSY1 and GLG1) or (GLG2 and GSY2) or (GLG1 and GSY2)
   Evidence: PMID 8900126
   Note: MetaNetX ID curated (PR #220) | model.S(610,399) curated (PR #222)

16. glucan 1,4-alpha-glucosidase, EC 2.4.1.25, 3.2.1.33
   glycogen + H2O → D-glucose  (cytoplasm)
   Genes: GDB1
   Evidence: PMID 11094287

17. glycogen phosphorylase, EC 2.4.1.1
   glycogen + phosphate → D-glucose 1-phosphate  (cytoplasm)
   Genes: GPH1

18. sucrose hydrolyzing enzyme, EC 3.2.1.26
   H2O + sucrose → D-fructose + D-glucose  (extracellular)
   Genes: SUC2

19. alpha-glucosidase, EC 3.2.1.20
   H2O + 6-O-alpha-D-glucopyranosyl-D-fructofuranose → D-fructose + D-glucose  (cytoplasm)
   Note: added after the Biolog update (PR #149); sabiork:11700;6-O-alpha-D-glucopyranosyl-D-fructofuranose_C Source

20. Maltodextrin glucosidase (maltotriose), EC 3.2.1.20
   H2O + alpha-maltotriose → D-glucose + maltose  (extracellular)
   Genes: MAL32 or MAL12
   Note: added after the Biolog update (PR #149); seed:rxn05746;alpha-maltotriose_C Source

Genes: RHO1, FKS1, GSC2, FKS3, SKN1, KRE6, ATH1, NTH2, NTH1, TPS1, TPS2, TSL1, TPS3, MAL32, IMA1, MAL12, IMA3, IMA5, IMA4, EXG2, BGL2, EXG1, DSE4, SPR1, GDB1, SGA1, GSY1, GLG2, GLG1, GSY2, GPH1, SUC2, IMA2